Generated by homology with MetaCyc database (JunGeng/Microbiota-D3), a genome-scale metabolic model of Phocaeicola plebeius DSM 17135: subsystems with one or two reactions (part 2 of 5)

D-serine degradation
- 2-iminopropanoate + H2O → ammonium + pyruvate in the system. 2-iminopropanoate deaminase (EC 3.5.99.10), encoded by BACPLE_RS01845 [WP_007558396.1].

L-cysteine degradation II
- 2-iminopropanoate + H2O → ammonium + pyruvate in the system. 2-iminopropanoate deaminase (EC 3.5.99.10), encoded by BACPLE_RS01845 [WP_007558396.1].

L-methionine biosynthesis II (plants)
- 2-iminopropanoate + H2O → ammonium + pyruvate in the system. 2-iminopropanoate deaminase (EC 3.5.99.10), encoded by BACPLE_RS01845 [WP_007558396.1].

L-serine degradation
- 2-iminopropanoate + H2O → ammonium + pyruvate in the system. 2-iminopropanoate deaminase (EC 3.5.99.10), encoded by BACPLE_RS01845 [WP_007558396.1].

L-tryptophan degradation II (via pyruvate)
- 2-iminopropanoate + H2O → ammonium + pyruvate in the system. 2-iminopropanoate deaminase (EC 3.5.99.10), encoded by BACPLE_RS01845 [WP_007558396.1].

felinine and 3-methyl-3-sulfanylbutan-1-ol biosynthesis
- 2-iminopropanoate + H2O → ammonium + pyruvate in the system. 2-iminopropanoate deaminase (EC 3.5.99.10), encoded by BACPLE_RS01845 [WP_007558396.1].

glutathione-mediated detoxification I
- 2-iminopropanoate + H2O → ammonium + pyruvate in the system. 2-iminopropanoate deaminase (EC 3.5.99.10), encoded by BACPLE_RS01845 [WP_007558396.1].

L-cysteine biosynthesis III (from L-homocysteine)
- 2-iminobutanoate + H+ + H2O → 2-oxobutanoate + ammonium in the system. 2-iminobutanoate deaminase (EC 3.5.99.10), encoded by BACPLE_RS01845 [WP_007558396.1].

L-methionine degradation II
- 2-iminobutanoate + H+ + H2O → 2-oxobutanoate + ammonium in the system. 2-iminobutanoate deaminase (EC 3.5.99.10), encoded by BACPLE_RS01845 [WP_007558396.1].

L-threonine degradation I
- 2-iminobutanoate + H+ + H2O → 2-oxobutanoate + ammonium in the system. 2-iminobutanoate deaminase (EC 3.5.99.10), encoded by BACPLE_RS01845 [WP_007558396.1].

hypoglycin biosynthesis
- 2-iminobutanoate + H+ + H2O → 2-oxobutanoate + ammonium in the system. 2-iminobutanoate deaminase (EC 3.5.99.10), encoded by BACPLE_RS01845 [WP_007558396.1].

fucose degradation
- alpha-L-fucopyranose ⇌ L-fuculose in the system. L-fucose isomerase (EC 5.3.1.25), encoded by fucI [WP_022054688.1].

methyl phomopsenoate biosynthesis
- isopentenyl diphosphate + geranyl diphosphate → (2E,6E)-farnesyl diphosphate + diphosphate in the system. farnesyl diphosphate synthase;omega,E,E-farnesyl diphosphate synthase;farnesyl pyrophosphate synthase (EC 2.5.1.10), encoded by BACPLE_RS14725 [WP_007563371.1].
- isopentenyl diphosphate + (2E,6E)-farnesyl diphosphate → geranylgeranyl diphosphate + diphosphate in the system. geranylgeranyl pyrophosphate synthase;geranylgeranyl diohosphate synthase;geranylgeranyl diphosphate synthase;omega,E,E,E-geranyl-geranyl diphosphate synthase;farnesyltranstransferase;fusicoccadiene synthase (EC 2.5.1.29), encoded by BACPLE_RS14725 [WP_007563371.1].

carbon tetrachloride degradation II
- formate + NADP+ ⇌ CO2 + NADPH in the system. NADP-dependent formate dehydrogenase (EC 1.17.1.10), encoded by BACPLE_RS11050 [WP_007561873.1].

detoxification of reactive carbonyls in chloroplasts
- methylglyoxal + NADPH + H+ → acetol + NADP+ in the system. methylglyoxal reductase, encoded by BACPLE_RS06625 [WP_007560113.1].

methylglyoxal degradation III
- methylglyoxal + NADPH + H+ → acetol + NADP+ in the system. methylglyoxal reductase, encoded by BACPLE_RS06625 [WP_007560113.1].

brassicicene C biosynthesis
- isopentenyl diphosphate + (2E,6E)-farnesyl diphosphate → geranylgeranyl diphosphate + diphosphate in the system. geranylgeranyl pyrophosphate synthase;geranylgeranyl diohosphate synthase;geranylgeranyl diphosphate synthase;omega,E,E,E-geranyl-geranyl diphosphate synthase;farnesyltranstransferase;fusicoccadiene synthase (EC 2.5.1.29), encoded by BACPLE_RS14725 [WP_007563371.1].

fusicoccin A biosynthesis
- isopentenyl diphosphate + (2E,6E)-farnesyl diphosphate → geranylgeranyl diphosphate + diphosphate in the system. geranylgeranyl pyrophosphate synthase;geranylgeranyl diohosphate synthase;geranylgeranyl diphosphate synthase;omega,E,E,E-geranyl-geranyl diphosphate synthase;farnesyltranstransferase;fusicoccadiene synthase (EC 2.5.1.29), encoded by BACPLE_RS14725 [WP_007563371.1].

geranylgeranyl diphosphate biosynthesis
- isopentenyl diphosphate + (2E,6E)-farnesyl diphosphate → geranylgeranyl diphosphate + diphosphate in the system. geranylgeranyl pyrophosphate synthase;geranylgeranyl diohosphate synthase;geranylgeranyl diphosphate synthase;omega,E,E,E-geranyl-geranyl diphosphate synthase;farnesyltranstransferase;fusicoccadiene synthase (EC 2.5.1.29), encoded by BACPLE_RS14725 [WP_007563371.1].

ophiobolin F biosynthesis
- isopentenyl diphosphate + (2E,6E)-farnesyl diphosphate → geranylgeranyl diphosphate + diphosphate in the system. geranylgeranyl pyrophosphate synthase;geranylgeranyl diohosphate synthase;geranylgeranyl diphosphate synthase;omega,E,E,E-geranyl-geranyl diphosphate synthase;farnesyltranstransferase;fusicoccadiene synthase (EC 2.5.1.29), encoded by BACPLE_RS14725 [WP_007563371.1].

paspaline biosynthesis
- isopentenyl diphosphate + (2E,6E)-farnesyl diphosphate → geranylgeranyl diphosphate + diphosphate in the system. geranylgeranyl pyrophosphate synthase;geranylgeranyl diohosphate synthase;geranylgeranyl diphosphate synthase;omega,E,E,E-geranyl-geranyl diphosphate synthase;farnesyltranstransferase;fusicoccadiene synthase (EC 2.5.1.29), encoded by BACPLE_RS14725 [WP_007563371.1].

plaunotol biosynthesis
- isopentenyl diphosphate + (2E,6E)-farnesyl diphosphate → geranylgeranyl diphosphate + diphosphate in the system. geranylgeranyl pyrophosphate synthase;geranylgeranyl diohosphate synthase;geranylgeranyl diphosphate synthase;omega,E,E,E-geranyl-geranyl diphosphate synthase;farnesyltranstransferase;fusicoccadiene synthase (EC 2.5.1.29), encoded by BACPLE_RS14725 [WP_007563371.1].

flavin biosynthesis IV (mammalian)
- ATP + riboflavin → ADP + FMN + H+ in the system. riboflavin kinase (EC 2.7.1.26), encoded by BACPLE_RS04725 [WP_007559398.1].
- ATP + FMN + H+ → FAD + diphosphate in the system. FAD synthetase;FMN adenylyltransferase (EC 2.7.7.2), encoded by BACPLE_RS04725 [WP_007559398.1].

polymyxin resistance
- di-trans,octa-cis-undecaprenyl phosphate + UDP-4-deoxy-4-formamido-beta-L-arabinopyranose → 4-deoxy-4-formamido-alpha-L-arabinopyranosyl ditrans,octacis-undecaprenyl phosphate + UDP in the system. undecaprenyl-phosphate 4-deoxy-4-formamido-L-arabinose transferase (EC 2.4.2.53), encoded by BACPLE_RS13985 [WP_007563082.1].

D-allose degradation
- aldehydo-D-allose 6-phosphate ⇌ D-allulose 6-phosphate in the system. allose-6-phosphate isomerase, encoded by rpiB [WP_007561878.1].

thiazole biosynthesis II (aerobic bacteria)
- D-glyceraldehyde 3-phosphate + H+ + pyruvate → CO2 + 1-deoxy-D-xylulose 5-phosphate in the system. 1-deoxy-D-xylulose-5-phosphate synthase;1-deoxy-D-xylulose 5-phosphate synthase;1-deoxyxylulose-5-phosphate synthase (EC 2.2.1.7), encoded by dxs [WP_040312541.1].
- 2-iminoacetate + 1-deoxy-D-xylulose 5-phosphate + C-terminal Gly-NH-CH(2)-C(O)SH residue → 2-[(2R,5Z)-2-carboxy-4-methylthiazol-5(2H)-ylidene]ethyl phosphate + C-terminal Gly-Gly residue + 2 H2O in the system. thiazole synthase;1-deoxy-D-xylulose 5-phosphate:thiol sulfurtransferase (EC 2.8.1.10), encoded by BACPLE_RS16085 [WP_007563920.1]. PMID 14567704.

pyrimidine deoxyribonucleotides dephosphorylation
- dUTP + H2O → dUMP + diphosphate + H+ in the system. dUTP diphosphatase;dUTP pyrophosphohydrolase;deoxyuridine 5'-triphosphate nucleotidohydrolase;deoxyuridine triphosphatase (EC 3.6.1.23, 3.6.1.9), encoded by dut [WP_007559946.1].

conversion of succinate to propanoate
- propanoyl-CoA + succinate ⇌ propanoate + succinyl-CoA in the system. propionyl-CoA:succinate CoA transferase, encoded by BACPLE_RS05260 [WP_007559566.1] or BACPLE_RS15690 [WP_007563754.1].
- (R)-methylmalonyl-CoA ⇌ succinyl-CoA in the system. methylmalonyl-CoA mutase (EC 5.4.99.2), encoded by mutA [WP_007562011.1] or scpA [WP_007562014.1].

dTDP-3-acetamido-3,6-dideoxy-alpha-D-glucose biosynthesis
- alpha-D-glucopyranose 1-phosphate + H+ + dTTP → dTDP-alpha-D-glucose + diphosphate in the system. glucose-1-phosphate thymidylyltransferase;dTDP-glucose pyrophosphorylase (EC 2.7.7.24), encoded by rfbA [WP_007558909.1] or rfbA [WP_040313217.1].
- dTDP-alpha-D-glucose → dTDP-4-dehydro-6-deoxy-alpha-D-glucopyranose + H2O in the system. dTDP-glucose 4,6-dehydratase;dTDP-D-glucose 4,6-dehydratase;dTDP-glucose-4,6-dehydratase (EC 4.2.1.46), encoded by BACPLE_RS03265 [WP_007558914.1] or rfbB [WP_007561069.1].

dTDP-3-acetamido-alpha-D-fucose biosynthesis
- alpha-D-glucopyranose 1-phosphate + H+ + dTTP → dTDP-alpha-D-glucose + diphosphate in the system. glucose-1-phosphate thymidylyltransferase;dTDP-glucose pyrophosphorylase (EC 2.7.7.24), encoded by rfbA [WP_007558909.1] or rfbA [WP_040313217.1].
- dTDP-alpha-D-glucose → dTDP-4-dehydro-6-deoxy-alpha-D-glucopyranose + H2O in the system. dTDP-glucose 4,6-dehydratase;dTDP-D-glucose 4,6-dehydratase;dTDP-glucose-4,6-dehydratase (EC 4.2.1.46), encoded by BACPLE_RS03265 [WP_007558914.1] or rfbB [WP_007561069.1].

dTDP-6-deoxy-alpha-D-allose biosynthesis
- alpha-D-glucopyranose 1-phosphate + H+ + dTTP → dTDP-alpha-D-glucose + diphosphate in the system. glucose-1-phosphate thymidylyltransferase;dTDP-glucose pyrophosphorylase (EC 2.7.7.24), encoded by rfbA [WP_007558909.1] or rfbA [WP_040313217.1].
- dTDP-alpha-D-glucose → dTDP-4-dehydro-6-deoxy-alpha-D-glucopyranose + H2O in the system. dTDP-glucose 4,6-dehydratase;dTDP-D-glucose 4,6-dehydratase;dTDP-glucose-4,6-dehydratase (EC 4.2.1.46), encoded by BACPLE_RS03265 [WP_007558914.1] or rfbB [WP_007561069.1].

dTDP-D-beta-fucofuranose biosynthesis
- alpha-D-glucopyranose 1-phosphate + H+ + dTTP → dTDP-alpha-D-glucose + diphosphate in the system. glucose-1-phosphate thymidylyltransferase;dTDP-glucose pyrophosphorylase (EC 2.7.7.24), encoded by rfbA [WP_007558909.1] or rfbA [WP_040313217.1].
- dTDP-alpha-D-glucose → dTDP-4-dehydro-6-deoxy-alpha-D-glucopyranose + H2O in the system. dTDP-glucose 4,6-dehydratase;dTDP-D-glucose 4,6-dehydratase;dTDP-glucose-4,6-dehydratase (EC 4.2.1.46), encoded by BACPLE_RS03265 [WP_007558914.1] or rfbB [WP_007561069.1].

dTDP-D-desosamine biosynthesis
- alpha-D-glucopyranose 1-phosphate + H+ + dTTP → dTDP-alpha-D-glucose + diphosphate in the system. glucose-1-phosphate thymidylyltransferase;dTDP-glucose pyrophosphorylase (EC 2.7.7.24), encoded by rfbA [WP_007558909.1] or rfbA [WP_040313217.1].
- dTDP-alpha-D-glucose → dTDP-4-dehydro-6-deoxy-alpha-D-glucopyranose + H2O in the system. dTDP-glucose 4,6-dehydratase;dTDP-D-glucose 4,6-dehydratase;dTDP-glucose-4,6-dehydratase (EC 4.2.1.46), encoded by BACPLE_RS03265 [WP_007558914.1] or rfbB [WP_007561069.1].

dTDP-D-forosamine biosynthesis
- alpha-D-glucopyranose 1-phosphate + H+ + dTTP → dTDP-alpha-D-glucose + diphosphate in the system. glucose-1-phosphate thymidylyltransferase;dTDP-glucose pyrophosphorylase (EC 2.7.7.24), encoded by rfbA [WP_007558909.1] or rfbA [WP_040313217.1].
- dTDP-alpha-D-glucose → dTDP-4-dehydro-6-deoxy-alpha-D-glucopyranose + H2O in the system. dTDP-glucose 4,6-dehydratase;dTDP-D-glucose 4,6-dehydratase;dTDP-glucose-4,6-dehydratase (EC 4.2.1.46), encoded by BACPLE_RS03265 [WP_007558914.1] or rfbB [WP_007561069.1].

dTDP-D-olivose, dTDP-D-oliose and dTDP-D-mycarose biosynthesis
- alpha-D-glucopyranose 1-phosphate + H+ + dTTP → dTDP-alpha-D-glucose + diphosphate in the system. glucose-1-phosphate thymidylyltransferase;dTDP-glucose pyrophosphorylase (EC 2.7.7.24), encoded by rfbA [WP_007558909.1] or rfbA [WP_040313217.1].
- dTDP-alpha-D-glucose → dTDP-4-dehydro-6-deoxy-alpha-D-glucopyranose + H2O in the system. dTDP-glucose 4,6-dehydratase;dTDP-D-glucose 4,6-dehydratase;dTDP-glucose-4,6-dehydratase (EC 4.2.1.46), encoded by BACPLE_RS03265 [WP_007558914.1] or rfbB [WP_007561069.1].

dTDP-D-ravidosamine and dTDP-4-acetyl-D-ravidosamine biosynthesis
- alpha-D-glucopyranose 1-phosphate + H+ + dTTP → dTDP-alpha-D-glucose + diphosphate in the system. glucose-1-phosphate thymidylyltransferase;dTDP-glucose pyrophosphorylase (EC 2.7.7.24), encoded by rfbA [WP_007558909.1] or rfbA [WP_040313217.1].
- dTDP-alpha-D-glucose → dTDP-4-dehydro-6-deoxy-alpha-D-glucopyranose + H2O in the system. dTDP-glucose 4,6-dehydratase;dTDP-D-glucose 4,6-dehydratase;dTDP-glucose-4,6-dehydratase (EC 4.2.1.46), encoded by BACPLE_RS03265 [WP_007558914.1] or rfbB [WP_007561069.1].

dTDP-L-megosamine biosynthesis
- alpha-D-glucopyranose 1-phosphate + H+ + dTTP → dTDP-alpha-D-glucose + diphosphate in the system. glucose-1-phosphate thymidylyltransferase;dTDP-glucose pyrophosphorylase (EC 2.7.7.24), encoded by rfbA [WP_007558909.1] or rfbA [WP_040313217.1].
- dTDP-alpha-D-glucose → dTDP-4-dehydro-6-deoxy-alpha-D-glucopyranose + H2O in the system. dTDP-glucose 4,6-dehydratase;dTDP-D-glucose 4,6-dehydratase;dTDP-glucose-4,6-dehydratase (EC 4.2.1.46), encoded by BACPLE_RS03265 [WP_007558914.1] or rfbB [WP_007561069.1].

dTDP-L-mycarose biosynthesis
- alpha-D-glucopyranose 1-phosphate + H+ + dTTP → dTDP-alpha-D-glucose + diphosphate in the system. glucose-1-phosphate thymidylyltransferase;dTDP-glucose pyrophosphorylase (EC 2.7.7.24), encoded by rfbA [WP_007558909.1] or rfbA [WP_040313217.1].
- dTDP-alpha-D-glucose → dTDP-4-dehydro-6-deoxy-alpha-D-glucopyranose + H2O in the system. dTDP-glucose 4,6-dehydratase;dTDP-D-glucose 4,6-dehydratase;dTDP-glucose-4,6-dehydratase (EC 4.2.1.46), encoded by BACPLE_RS03265 [WP_007558914.1] or rfbB [WP_007561069.1].

dTDP-L-olivose biosynthesis
- alpha-D-glucopyranose 1-phosphate + H+ + dTTP → dTDP-alpha-D-glucose + diphosphate in the system. glucose-1-phosphate thymidylyltransferase;dTDP-glucose pyrophosphorylase (EC 2.7.7.24), encoded by rfbA [WP_007558909.1] or rfbA [WP_040313217.1].
- dTDP-alpha-D-glucose → dTDP-4-dehydro-6-deoxy-alpha-D-glucopyranose + H2O in the system. dTDP-glucose 4,6-dehydratase;dTDP-D-glucose 4,6-dehydratase;dTDP-glucose-4,6-dehydratase (EC 4.2.1.46), encoded by BACPLE_RS03265 [WP_007558914.1] or rfbB [WP_007561069.1].

dTDP-N-acetylthomosamine biosynthesis
- alpha-D-glucopyranose 1-phosphate + H+ + dTTP → dTDP-alpha-D-glucose + diphosphate in the system. glucose-1-phosphate thymidylyltransferase;dTDP-glucose pyrophosphorylase (EC 2.7.7.24), encoded by rfbA [WP_007558909.1] or rfbA [WP_040313217.1].
- dTDP-alpha-D-glucose → dTDP-4-dehydro-6-deoxy-alpha-D-glucopyranose + H2O in the system. dTDP-glucose 4,6-dehydratase;dTDP-D-glucose 4,6-dehydratase;dTDP-glucose-4,6-dehydratase (EC 4.2.1.46), encoded by BACPLE_RS03265 [WP_007558914.1] or rfbB [WP_007561069.1].

dTDP-N-acetylviosamine biosynthesis
- alpha-D-glucopyranose 1-phosphate + H+ + dTTP → dTDP-alpha-D-glucose + diphosphate in the system. glucose-1-phosphate thymidylyltransferase;dTDP-glucose pyrophosphorylase (EC 2.7.7.24), encoded by rfbA [WP_007558909.1] or rfbA [WP_040313217.1].
- dTDP-alpha-D-glucose → dTDP-4-dehydro-6-deoxy-alpha-D-glucopyranose + H2O in the system. dTDP-glucose 4,6-dehydratase;dTDP-D-glucose 4,6-dehydratase;dTDP-glucose-4,6-dehydratase (EC 4.2.1.46), encoded by BACPLE_RS03265 [WP_007558914.1] or rfbB [WP_007561069.1].

dTDP-alpha-D-mycaminose biosynthesis
- alpha-D-glucopyranose 1-phosphate + H+ + dTTP → dTDP-alpha-D-glucose + diphosphate in the system. glucose-1-phosphate thymidylyltransferase;dTDP-glucose pyrophosphorylase (EC 2.7.7.24), encoded by rfbA [WP_007558909.1] or rfbA [WP_040313217.1].
- dTDP-alpha-D-glucose → dTDP-4-dehydro-6-deoxy-alpha-D-glucopyranose + H2O in the system. dTDP-glucose 4,6-dehydratase;dTDP-D-glucose 4,6-dehydratase;dTDP-glucose-4,6-dehydratase (EC 4.2.1.46), encoded by BACPLE_RS03265 [WP_007558914.1] or rfbB [WP_007561069.1].

dTDP-beta-L-4-epi-vancosamine biosynthesis
- alpha-D-glucopyranose 1-phosphate + H+ + dTTP → dTDP-alpha-D-glucose + diphosphate in the system. glucose-1-phosphate thymidylyltransferase;dTDP-glucose pyrophosphorylase (EC 2.7.7.24), encoded by rfbA [WP_007558909.1] or rfbA [WP_040313217.1].
- dTDP-alpha-D-glucose → dTDP-4-dehydro-6-deoxy-alpha-D-glucopyranose + H2O in the system. dTDP-glucose 4,6-dehydratase;dTDP-D-glucose 4,6-dehydratase;dTDP-glucose-4,6-dehydratase (EC 4.2.1.46), encoded by BACPLE_RS03265 [WP_007558914.1] or rfbB [WP_007561069.1].

dTDP-beta-L-digitoxose biosynthesis
- alpha-D-glucopyranose 1-phosphate + H+ + dTTP → dTDP-alpha-D-glucose + diphosphate in the system. glucose-1-phosphate thymidylyltransferase;dTDP-glucose pyrophosphorylase (EC 2.7.7.24), encoded by rfbA [WP_007558909.1] or rfbA [WP_040313217.1].
- dTDP-alpha-D-glucose → dTDP-4-dehydro-6-deoxy-alpha-D-glucopyranose + H2O in the system. dTDP-glucose 4,6-dehydratase;dTDP-D-glucose 4,6-dehydratase;dTDP-glucose-4,6-dehydratase (EC 4.2.1.46), encoded by BACPLE_RS03265 [WP_007558914.1] or rfbB [WP_007561069.1].

DIBOA-glucoside biosynthesis
- (1S,2R)-1-C-(indol-3-yl)glycerol 3-phosphate ⇌ D-glyceraldehyde 3-phosphate + indole in the system. Indole-3-glycerol phosphate lyase;;indoleglycerol phosphate aldolase;indole-3-glycerol phosphate lyase (EC 4.1.2.8), encoded by trpA [WP_007563692.1].

demethylmenaquinol-8 biosynthesis I
- 1,4-dihydroxy-2-naphthoate + all-trans-octaprenyl diphosphate + H+ → CO2 + demethylmenaquinol-8 + diphosphate in the system. 1,4-dihydroxy-2-naphthoate octaprenyltransferase (EC 2.5.1.74), encoded by menA [WP_040313380.1].

tRNA-uridine 2-thiolation (bacteria)
- ATP + A(H2) + TusE-S-sulfanylcysteine + a tRNA uridine34 → AMP + an oxidized electron carrier + diphosphate + H+ + TusE-L-cysteine + a 2-thiouridine in tRNA in the system. tRNA-specific 2-thiouridylase (EC 2.8.1.13), encoded by mnmA [WP_007559411.1] or mnmA [WP_007560227.1] or mnmA [WP_040312921.1].
- an oxidized electron carrier + glycine + GTP + (-)CH2H4folate + H2O + a 2-thiouridine in tRNA → DIHYDROFOLATE-GLU-N + A(H2) + GDP + 2 H+ + phosphate + a 5-carboxymethylaminomethyl-2-thiouridine34 in tRNA in the system. 5-carboxymethylaminomethyluridine-tRNA synthase, encoded by mnmG [WP_007559500.1].

L-isoleucine biosynthesis III
- (R)-2,3-dihydroxy-3-methylpentanoate → (S)-3-methyl-2-oxopentanoate + H2O in the system. 2,3-dihydroxy-3-methylvalerate hydro-lyase;(R)-2,3-dihydroxy-3-methylpentanoate dehydratase;dihydroxy-acid dehydratase (EC 4.2.1.9), encoded by ilvD [WP_040313130.1].
- 2-oxobutanoate + H+ + pyruvate → (S)-2-aceto-2-hydroxybutanoate + CO2 in the system. (S)-2-aceto-2-hydroxybutanoate synthase;acetohydroxybutanoate synthase;pyruvate:2-oxobutanoate acetaldehydetransferase (decarboxylating) (EC 2.2.1.6), encoded by ilvB [WP_007562572.1].

L-valine biosynthesis
- (2R)-2,3-dihydroxy-3-methylbutanoate → 3-methyl-2-oxobutanoate + H2O in the system. 2,3-dihydroxy-isovalerate dehydratase;(R)-2,3-dihydroxy-3-methylbutanoate dehydratase (EC 4.2.1.9), encoded by ilvD [WP_040313130.1].
- H+ + 2 pyruvate → (S)-2-acetolactate + CO2 in the system. pyruvate:pyruvate acetaldehydetransferase (decarboxylating);alpha-acetolactate synthase;(S)-2-acetolactate synthase (EC 2.2.1.6), encoded by ilvB [WP_007562572.1].

guanosine deoxyribonucleotides de novo biosynthesis I
- ATP + dGDP → ADP + dGTP in the system. dGDP kinase (EC 2.7.4.6), encoded by BACPLE_RS05720 [WP_007559755.1] or ndk [WP_007564057.1].

guanosine deoxyribonucleotides de novo biosynthesis II
- ATP + dGDP → ADP + dGTP in the system. dGDP kinase (EC 2.7.4.6), encoded by BACPLE_RS05720 [WP_007559755.1] or ndk [WP_007564057.1].

2'-deoxy-alpha-D-ribose 1-phosphate degradation
- DEOXY-RIBOSE-5P ⇌ acetaldehyde + D-glyceraldehyde 3-phosphate in the system. deoxyribose-phosphate aldolase (EC 4.1.2.4), encoded by deoC [WP_007559511.1].

purine deoxyribonucleosides degradation I
- 2'-deoxyinosine + phosphate ⇌ 2-deoxy-alpha-D-ribose 1-phosphate + hypoxanthine in the system. deoxyinosine phosphorylase (EC 2.4.2.1), encoded by BACPLE_RS07945 [WP_007560645.1].
- 2'-deoxyguanosine + phosphate ⇌ 2-deoxy-alpha-D-ribose 1-phosphate + guanine in the system. deoxyguanosine phosphorylase (EC 2.4.2.1), encoded by BACPLE_RS07945 [WP_007560645.1].

purine deoxyribonucleosides degradation II
- 2'-deoxyinosine + phosphate ⇌ 2-deoxy-alpha-D-ribose 1-phosphate + hypoxanthine in the system. deoxyinosine phosphorylase (EC 2.4.2.1), encoded by BACPLE_RS07945 [WP_007560645.1].
- 2'-deoxyguanosine + phosphate ⇌ 2-deoxy-alpha-D-ribose 1-phosphate + guanine in the system. deoxyguanosine phosphorylase (EC 2.4.2.1), encoded by BACPLE_RS07945 [WP_007560645.1].

alginate degradation
- 2-dehydro-3-deoxy-D-gluconate + ATP → 2-dehydro-3-deoxy-D-gluconate 6-phosphate + ADP + H+ in the system. 2-keto-3-deoxygluconate kinase;2-dehydro-3-deoxygluconokinase;2-keto-3-deoxy-gluconate kinase;2-dehydro-3-deoxy-D-gluconate kinase;2-dehydro-3-deoxygluconate kinase (EC 2.7.1.178, 2.7.1.45), encoded by BACPLE_RS01135 [WP_007558080.1] or BACPLE_RS01720 [WP_007558339.1].

D-arabinose degradation I
- D-Arabinose ⇌ D-ribulose in the system. D-arabinose isomerase (EC 5.3.1.3), encoded by fucI [WP_022054688.1].

D-arabinose degradation II
- D-Arabinose ⇌ D-ribulose in the system. D-arabinose isomerase (EC 5.3.1.3), encoded by fucI [WP_022054688.1].

biotin biosynthesis from 8-amino-7-oxononanoate I
- 8-amino-7-oxononanoate + S-Adenosyl-L-methionine ⇌ 7,8-diaminopelargonate + S-adenosyl-4-methylsulfanyl-2-oxobutanoate in the system. 7,8-diaminopelargonic acid synthase;7,8-diaminopelargonic acid aminotransferase (EC 2.6.1.62), encoded by bioA [WP_007561842.1].
- dethiobiotin + 2 Reduced-2Fe-2S-Ferredoxins + 2 S-Adenosyl-L-methionine + S-sulfanyl-[sulfur acceptor] → biotin + 2 5'-deoxyadenosine + 2 L-methionine + 2 Oxidized-2Fe-2S-Ferredoxins + Unsulfurated-Sulfur-Acceptors in the system. biotin synthase (EC 2.8.1.6), encoded by bioB [WP_007561840.1].

adenosine deoxyribonucleotides de novo biosynthesis
- ATP + dADP → ADP + dATP in the system. dADP kinase (EC 2.7.4.6), encoded by ndk [WP_007564057.1].

adenosine deoxyribonucleotides de novo biosynthesis II
- ATP + dADP → ADP + dATP in the system. dADP kinase (EC 2.7.4.6), encoded by ndk [WP_007564057.1].

N6-L-threonylcarbamoyladenosine37-modified tRNA biosynthesis
- (L-threonylcarbamoyl)adenylate + 16S -rRNA adenine → AMP + N6-L-threonylcarbamoyladenine37-tRNAs in the system. N6-L-threonylcarbamoyladenine synthase (EC 2.3.1.234), encoded by tsaD [WP_007558236.1].

pyrimidine ribonucleosides salvage I
- ATP + cytidine → ADP + CMP + H+ in the system. cytidine kinase (EC 2.7.1.213), encoded by udk [WP_007561711.1].
- ATP + uridine → ADP + H+ + UMP in the system. uridine kinase (EC 2.7.1.48), encoded by udk [WP_007561711.1].

archaetidylserine and archaetidylethanolamine biosynthesis
- saturated archaetidylserine + H+ → CO2 + saturated archaetidylethanolamine in the system. saturated archaetidylserine decarboxylase, encoded by BACPLE_RS05780 [WP_007559770.1]. PMID 16243780.
- unsaturated archaetidylserine + H+ → CO2 + unsaturated archaetidylethanolamine in the system. unsaturated archaetidylserine decarboxylase, encoded by BACPLE_RS05780 [WP_007559770.1]. PMID 16243780.

UTP and CTP dephosphorylation I
- ATP + L-glutamine + UTP + H2O → ADP + CTP + L-glutamate + 2 H+ + phosphate in the system. CTP synthetase;CTP synthase (EC 6.3.4.2), encoded by BACPLE_RS07645 [WP_007560500.1].

UTP and CTP dephosphorylation II
- ATP + L-glutamine + UTP + H2O → ADP + CTP + L-glutamate + 2 H+ + phosphate in the system. CTP synthetase;CTP synthase (EC 6.3.4.2), encoded by BACPLE_RS07645 [WP_007560500.1].

adenosylcobinamide-GDP salvage from cobinamide I
- adenosylcobinamide + ATP → adenosyl-cobinamide phosphate + ADP + H+ in the system. ATP:adenosylcobinamide phosphotransferase (EC 2.7.1.156), encoded by cobU [WP_007563628.1].
- adenosyl-cobinamide phosphate + GTP + H+ → adenosylcobinamide-GDP + diphosphate in the system. adenosylcobinamide-phosphate guanylyltransferase;GTP:adenosylcobinamide-phosphate guanylyltransferase;cobinamide phosphate guanylyltransferase (EC 2.7.7.62), encoded by cobU [WP_007563628.1].

adenosylcobinamideGDP salvage from cobinamide II
- ATP + adenosylcobyrate + (R)-1-amino-2-propanol O-2-phosphate → adenosyl-cobinamide phosphate + ADP + H+ + phosphate in the system. adenosylcobinamide-phosphate synthase (EC 6.3.1.10), encoded by WP_148374557.1.
- adenosyl-cobinamide phosphate + GTP + H+ → adenosylcobinamide-GDP + diphosphate in the system. adenosylcobinamide-phosphate guanylyltransferase;GTP:adenosylcobinamide-phosphate guanylyltransferase;cobinamide phosphate guanylyltransferase (EC 2.7.7.62), encoded by cobU [WP_007563628.1].

superpathway of adenosylcobalamin salvage from cobinamide I
- adenosylcobinamide + ATP → adenosyl-cobinamide phosphate + ADP + H+ in the system. ATP:adenosylcobinamide phosphotransferase (EC 2.7.1.156), encoded by cobU [WP_007563628.1].
- adenosyl-cobinamide phosphate + GTP + H+ → adenosylcobinamide-GDP + diphosphate in the system. adenosylcobinamide-phosphate guanylyltransferase;GTP:adenosylcobinamide-phosphate guanylyltransferase;cobinamide phosphate guanylyltransferase (EC 2.7.7.62), encoded by cobU [WP_007563628.1].

superpathway of adenosylcobalamin salvage from cobinamide II
- ATP + adenosylcobyrate + (R)-1-amino-2-propanol O-2-phosphate → adenosyl-cobinamide phosphate + ADP + H+ + phosphate in the system. adenosylcobinamide-phosphate synthase (EC 6.3.1.10), encoded by WP_148374557.1.
- adenosyl-cobinamide phosphate + GTP + H+ → adenosylcobinamide-GDP + diphosphate in the system. adenosylcobinamide-phosphate guanylyltransferase;GTP:adenosylcobinamide-phosphate guanylyltransferase;cobinamide phosphate guanylyltransferase (EC 2.7.7.62), encoded by cobU [WP_007563628.1].

L-phenylalanine biosynthesis I
- chorismate ⇌ prephenate in the system. chorismate mutase (EC 5.4.99.5), encoded by BACPLE_RS13120 [WP_007562780.1].
- prephenate + H+ ⇌ CO2 + 3-phenyl-2-oxopropanoate + H2O in the system. prephenate dehydratase (EC 4.2.1.51), encoded by BACPLE_RS13120 [WP_007562780.1].

L-phenylalanine biosynthesis II
- chorismate ⇌ prephenate in the system. chorismate mutase (EC 5.4.99.5), encoded by BACPLE_RS13120 [WP_007562780.1].

L-tyrosine biosynthesis I
- chorismate ⇌ prephenate in the system. chorismate mutase (EC 5.4.99.5), encoded by BACPLE_RS13120 [WP_007562780.1].

L-tyrosine biosynthesis II
- chorismate ⇌ prephenate in the system. chorismate mutase (EC 5.4.99.5), encoded by BACPLE_RS13120 [WP_007562780.1].

L-tyrosine biosynthesis III
- chorismate ⇌ prephenate in the system. chorismate mutase (EC 5.4.99.5), encoded by BACPLE_RS13120 [WP_007562780.1].

bacilysin biosynthesis
- chorismate ⇌ prephenate in the system. chorismate mutase (EC 5.4.99.5), encoded by BACPLE_RS13120 [WP_007562780.1].
- 3-[(2S,5R)-5-hydroxy-7-oxabicyclo[4.1.0]heptan-2-yl]-2-oxopropanoate + L-phenylalanine ⇌ L-dihydroanticapsin + 3-phenyl-2-oxopropanoate in the system. 3-[(2S,5R)-5-hydroxy-7-oxabicyclo[4.1.0]heptan-2-yl]-2-oxopropanoate aminotransferase, encoded by BACPLE_RS13125 [WP_007562781.1]. PMID 20052993.

salinosporamide A biosynthesis
- chorismate ⇌ prephenate in the system. chorismate mutase (EC 5.4.99.5), encoded by BACPLE_RS13120 [WP_007562780.1].
- 4-chloro-3-hydroxybutyryl-CoA → 4-chloro-crotonyl-CoA + H2O in the system. 4-chloro-3-hydroxybutyryl-CoA dehydratase, encoded by BACPLE_RS13425 [WP_007562891.1]. PMID 19590008.

bile acids degradation
- glycocholate + H2O → cholate + glycine in the system. glycocholate hydrolase (EC 3.5.1.24), encoded by WP_085930695.1.

glycocholate metabolism (bacteria)
- glycocholate + H2O → cholate + glycine in the system. glycocholate hydrolase (EC 3.5.1.24), encoded by WP_085930695.1.

CMP phosphorylation
- ATP + CMP ⇌ ADP + CDP in the system. CMP kinase;cytidine monophosphate kinase (EC 2.7.4.14, 2.7.4.25), encoded by cmk [WP_007563375.1].
- ATP + CDP → ADP + CTP in the system. CDP kinase (EC 2.7.4.6), encoded by BACPLE_RS05720 [WP_007559755.1] or ndk [WP_007564057.1].

type I lipoteichoic acid biosynthesis (S. aureus)
- CTP + 1-acyl-2-hexadecenoyl-sn-glycero-3-phosphate + H+ → CDP-DAG + diphosphate in the system. phosphatidate cytidylyltransferase;CTP:phosphatidate cytidyltransferase;CDP-diacylglycerol synthase (EC 2.7.7.41), encoded by BACPLE_RS11530 [WP_007562082.1].

methanol oxidation to formaldehyde IV
- 2 hydrogen peroxide → oxygen + 2 H2O in the system. catalase (EC 1.11.1.6, 1.11.1.21), encoded by BACPLE_RS08290 [WP_007560808.1].

reactive oxygen species degradation
- 2 hydrogen peroxide → oxygen + 2 H2O in the system. catalase (EC 1.11.1.6, 1.11.1.21), encoded by BACPLE_RS08290 [WP_007560808.1].
- 2 H+ + 2 superoxide → hydrogen peroxide + oxygen in the system. superoxide dismutase (EC 1.15.1.1), encoded by BACPLE_RS17770 [WP_007564530.1].

superoxide radicals degradation
- 2 hydrogen peroxide → oxygen + 2 H2O in the system. catalase (EC 1.11.1.6, 1.11.1.21), encoded by BACPLE_RS08290 [WP_007560808.1].
- 2 H+ + 2 superoxide → hydrogen peroxide + oxygen in the system. superoxide dismutase (EC 1.15.1.1), encoded by BACPLE_RS17770 [WP_007564530.1].

tunicamycin biosynthesis
- UTP + H2O → diphosphate + H+ + UMP in the system. UTP diphosphatase;UTP pyrophosphatase (EC 3.6.1.9), encoded by BACPLE_RS14200 [WP_007563162.1]. PMID 12218018.

cardiolipin biosynthesis I
- 2 L-1-PHOSPHATIDYL-GLYCEROL → CARDIOLIPIN + glycerol in the system. cardiolipin synthase, encoded by cls [WP_007557786.1] or cls [WP_007562126.1].

lactose degradation III
- LACT + H2O → beta-D-galactopyranose + D-Glucose in the system. lactose beta-galactosidase;lactose galactohydrolase;lactase (EC 3.2.1.108), encoded by BACPLE_RS04875 [WP_007559433.1] or BACPLE_RS07000 [WP_007560252.1] or BACPLE_RS11135 [WP_007561908.1] or lacZ [WP_007564244.1] or BACPLE_RS04790 [WP_040312421.1] or WP_040313430.1 or BACPLE_RS08735 [WP_117652419.1].

3-dehydroquinate biosynthesis II (archaea)
- ATP + L-aspartate → ADP + L-aspartyl-4-phosphate in the system. aspartate kinase;aspartokinase (EC 2.7.2.4), encoded by BACPLE_RS10895 [WP_007561801.1] or thrA [WP_007562821.1].
- L-aspartate 4-semialdehyde + NADP+ + phosphate ⇌ L-aspartyl-4-phosphate + NADPH + H+ in the system. aspartate semialdehyde dehydrogenase;aspartate-beta-semialdehyde dehydrogenase;aspartate-semialdehyde dehydrogenase (EC 1.2.1.11), encoded by BACPLE_RS05585 [WP_007559717.1].

ectoine biosynthesis
- ATP + L-aspartate → ADP + L-aspartyl-4-phosphate in the system. aspartate kinase;aspartokinase (EC 2.7.2.4), encoded by BACPLE_RS10895 [WP_007561801.1] or thrA [WP_007562821.1].
- L-aspartate 4-semialdehyde + NADP+ + phosphate ⇌ L-aspartyl-4-phosphate + NADPH + H+ in the system. aspartate semialdehyde dehydrogenase;aspartate-beta-semialdehyde dehydrogenase;aspartate-semialdehyde dehydrogenase (EC 1.2.1.11), encoded by BACPLE_RS05585 [WP_007559717.1].

grixazone biosynthesis
- ATP + L-aspartate → ADP + L-aspartyl-4-phosphate in the system. aspartate kinase;aspartokinase (EC 2.7.2.4), encoded by BACPLE_RS10895 [WP_007561801.1] or thrA [WP_007562821.1].
- L-aspartate 4-semialdehyde + NADP+ + phosphate ⇌ L-aspartyl-4-phosphate + NADPH + H+ in the system. aspartate semialdehyde dehydrogenase;aspartate-beta-semialdehyde dehydrogenase;aspartate-semialdehyde dehydrogenase (EC 1.2.1.11), encoded by BACPLE_RS05585 [WP_007559717.1].

norspermidine biosynthesis
- ATP + L-aspartate → ADP + L-aspartyl-4-phosphate in the system. aspartate kinase;aspartokinase (EC 2.7.2.4), encoded by BACPLE_RS10895 [WP_007561801.1] or thrA [WP_007562821.1].
- L-aspartate 4-semialdehyde + NADP+ + phosphate ⇌ L-aspartyl-4-phosphate + NADPH + H+ in the system. aspartate semialdehyde dehydrogenase;aspartate-beta-semialdehyde dehydrogenase;aspartate-semialdehyde dehydrogenase (EC 1.2.1.11), encoded by BACPLE_RS05585 [WP_007559717.1].

L-asparagine degradation I
- L-asparagine + H2O → ammonium + L-aspartate in the system. L-asparaginase (EC 3.5.1.38, 3.5.1.1), encoded by BACPLE_RS15550 [WP_007563690.1].

L-asparagine degradation III (mammalian)
- L-asparagine + H2O → ammonium + L-aspartate in the system. L-asparaginase (EC 3.5.1.38, 3.5.1.1), encoded by BACPLE_RS15550 [WP_007563690.1].
- 2-oxoglutarate + L-aspartate ⇌ L-glutamate + oxaloacetate in the system. aspartate aminotransferase;aspartate transaminase (EC 2.6.1.1), encoded by BACPLE_RS00150 [WP_007557724.1].

superpathway of L-aspartate and L-asparagine biosynthesis
- L-asparagine + H2O → ammonium + L-aspartate in the system. L-asparaginase (EC 3.5.1.38, 3.5.1.1), encoded by BACPLE_RS15550 [WP_007563690.1].

L-asparagine biosynthesis II
- ammonium + ATP + L-aspartate → AMP + L-asparagine + diphosphate + H+ in the system. L-aspartate:ammonia ligase (AMP-forming);asparagine synthetase (EC 6.3.1.1), encoded by asnA [WP_007561067.1] or asnB [WP_007561520.1].

nitric oxide biosynthesis II (mammals)
- ATP + L-aspartate + L-citrulline → AMP + L-arginino-succinate + diphosphate + H+ in the system. arginosuccinate synthetase;argininosuccinate synthase (EC 6.3.4.5), encoded by BACPLE_RS17430 [WP_007564380.1].
- L-arginino-succinate ⇌ L-arginine + fumarate in the system. argininosuccinate lyase;argininosuccinase (EC 4.3.2.1), encoded by argH [WP_040312446.1].

L-arginine degradation III (arginine decarboxylase/agmatinase pathway)
- L-arginine + H+ ⇌ agmatine + CO2 in the system. arginine decarboxylase;arginine decarboxylase, degradative;pyruvoyl-dependent arginine decarboxylase;arginine decarboxylase, biosynthetic (EC 4.1.1.19), encoded by speA [WP_007560048.1].

arginine dependent acid resistance
- L-arginine + H+ ⇌ agmatine + CO2 in the system. arginine decarboxylase;arginine decarboxylase, degradative;pyruvoyl-dependent arginine decarboxylase;arginine decarboxylase, biosynthetic (EC 4.1.1.19), encoded by speA [WP_007560048.1].